Glycolysis / Gluconeogenesis in Alloscardovia omnicolens
Subsystem of 419015.54 (emmamglass/ProbioticsAndWomensHealth), a genome-scale metabolic model of Alloscardovia omnicolens. It holds 18 reactions and 29 genes.
The model file names no subsystems; reactions are grouped by the subsystem or pathway that their identifiers have in BiGG, VMH, KEGG or MetaCyc, so a group may be only a fragment of its pathway.
Identifiers like sik:K710_0560 are KEGG genes, often of other species, which seem to stand in for this genome's matching genes.

1. ATP:alpha-D-glucose 6-phosphotransferase, EC 2.7.1.1, 2.7.1.2
   ATP + ALPHA-D-GLUCOSE ⇌ 6-O-phosphonato-alpha-D-glucopyranose + ADP + H+  (cytosol)
   Genes: sik:K710_0560 or atm:ANT_08960 or sale:EPH95_00425 or sij:SCIP_0769 or ckl:CKL_1597

2. RXN-6182, EC 5.3.1.9
   6-O-phosphonato-alpha-D-glucopyranose ⇌ 6-O-phosphonato-beta-D-fructofuranose  (cytosol)
   Genes: bln:Blon_0417 or sniv:SFSGTM_15350 or vei:Veis_4222

3. (S)-Lactate:NAD+ oxidoreductase, EC 1.1.1.27
   L-Lactate + NAD ⇌ Pyruvate + NADH + H+  (cytosol)
   Genes: bpsp:AH67_06555

4. pyruvate dehydrogenase E1 component alpha subunit, EC 1.2.4.1, 2.2.1.6, 4.1.1.1
   Pyruvate + TPP + H+ → CO2 + 2-Hydroxyethyl-ThPP  (cytosol)
   Genes: btp:D805_0308 or bsca:BBSC_2168

5. ATP:pyruvate 2-O-phosphotransferase, EC 2.7.1.40
   ADP + Phosphoenolpyruvate + H+ ⇌ ATP + Pyruvate  (cytosol)
   Genes: sij:SCIP_0545

6. ALCOHOL-DEHYDROG-RXN, EC 1.1.1.1, 1.1.1.71
   Ethanol + NAD ⇌ Acetaldehyde + NADH + H+  (cytosol)
   Genes: gvg:HMPREF0421_20841 or nir:NSED_06790 or std:SPPN_10495 or pdo:PSDT_1346 or mdx:BTO20_12475

7. Phosphoglucomutase, EC 5.4.2.2, 5.4.2.5
   Glucose-1-phosphate ⇌ D-glucose-6-phosphate  (cytosol)
   Genes: salx:SALLE_v1c03860 or sij:SCIP_0358

8. Glucose-6-Phosphate Isomerase, EC 5.1.3.15, 5.3.1.9
   D-glucose-6-phosphate ⇌ beta-D-Glucose 6-phosphate  (cytosol)
   Genes: bln:Blon_0417 or sniv:SFSGTM_15350 or vei:Veis_4222

9. Glucokinase, EC 2.7.1.1, 2.7.1.2
   ATP + beta-D-Glucose ⇌ beta-D-Glucose 6-phosphate + ADP + H+  (cytosol)
   Genes: sik:K710_0560 or atm:ANT_08960 or sale:EPH95_00425 or sij:SCIP_0769 or ckl:CKL_1597

10. Glucose-6-Phosphate Isomerase, EC 5.3.1.9
   beta-D-Glucose 6-phosphate ⇌ D-fructose-6-phosphate  (cytosol)
   Genes: bln:Blon_0417 or sniv:SFSGTM_15350 or vei:Veis_4222

11. 1,6-Diphosphofructose aldolase, EC 4.1.2.13
   1,6-di-O-phosphonato-beta-D-fructofuranose ⇌ Glycerone-phosphate + Glyceraldehyde3-phosphate  (cytosol)
   Genes: bla:BLA_0119

12. Triosephosphate Isomerase, EC 5.3.1.1
   Glyceraldehyde3-phosphate ⇌ Glycerone-phosphate  (cytosol)
   Genes: sij:SCIP_0661

13. 3-phosphoglyceraldehyde dehydrogenase, EC 1.2.1.12, 1.2.1.59
   NAD + Phosphate + Glyceraldehyde3-phosphate ⇌ NADH + H+ + 1,3-Bisphospho-D-glycerate  (cytosol)
   Genes: sij:SCIP_0858

14. 3-PGK, EC 2.7.2.3
   3-Phosphoglycerate + ATP ⇌ 1,3-Bisphospho-D-glycerate + ADP  (cytosol)
   Genes: gvh:HMPREF9231_0796

15. 2-Phospho-D-glycerate 2,3-phosphomutase, EC 5.4.2.1, 5.4.2.11, 5.4.2.12
   3-Phosphoglycerate ⇌ 2-Phospho-D-glycerate  (cytosol)
   Genes: gvg:HMPREF0421_20538 or bcho:BcFMB_06125 or gvi:gll1875

16. 14-3-2-protein, EC 4.2.1.11
   2-Phospho-D-glycerate ⇌ H2O + Phosphoenolpyruvate  (cytosol)
   Genes: bde:BDP_0870

17. Aldose 1-epimerase, EC 5.1.3.3
   D-Glucose ⇌ beta-D-Glucose  (cytosol)
   Genes: sij:SCIP_0859

18. Enzyme N6-(Dihydrolipoyl)Lysine:Nad+ Oxidoreductase; Dihydrolipoyl Dehydrogenase, EC 1.8.1.4
   Dihydrolipoamide-E + NAD ⇌ Enzyme N6-(lipoyl)lysine + NADH + H+  (cytosol)
   Genes: sij:SCIP_0493

Genes: sik:K710_0560, atm:ANT_08960, sale:EPH95_00425, sij:SCIP_0769, ckl:CKL_1597, bpsp:AH67_06555, gvg:HMPREF0421_20841, nir:NSED_06790, std:SPPN_10495, pdo:PSDT_1346, mdx:BTO20_12475, sij:SCIP_0661, salx:SALLE_v1c03860, sij:SCIP_0358, btp:D805_0308, bsca:BBSC_2168, bln:Blon_0417, sniv:SFSGTM_15350, vei:Veis_4222, bla:BLA_0119, gvh:HMPREF9231_0796, gvg:HMPREF0421_20538, bcho:BcFMB_06125, gvi:gll1875, sij:SCIP_0859, sij:SCIP_0545, sij:SCIP_0493, sij:SCIP_0858, bde:BDP_0870